One subsystem of Model Exported from COBRA Toolbox (emilpaulitz/PCM), a genome-scale metabolic model of an organism or community that the file does not name: 5926 reactions and 125 genes (part 111 of 223).

reaction | equation | compartment | EC | gene rule | PMID
photosystem II | 2 H2O, water [chloroplast] + 4 H+, proton [chloroplast] + 4 Photon [chloroplast] + 2 Plastoquinone-9 [chloroplast] + 0.00847227 prot_G00024 [chloroplast] + 0.00585607 prot_G00137 [chloroplast] + 0.00852701 prot_G00232 [chloroplast] + 0.0043989 prot_G00284 [chloroplast] + 0.00411388 prot_G00503 [chloroplast] + 0.00354605 prot_G00579 [chloroplast] + 0.0105973 prot_G00800 [chloroplast] + 0.00334461 prot_G00816 [chloroplast] + 0.00721216 prot_G01079 [chloroplast] + 0.0266649 prot_G01698 [chloroplast] + 0.0118793 prot_G01706 [chloroplast] + 0.0170967 prot_G01717 [chloroplast] + 0.0033811 prot_G01765 [chloroplast] + 0.0144323 prot_P56761 [chloroplast] + 0.00342562 prot_P56779 [chloroplast] + 0.00150243 prot_P56781 [chloroplast] + 0.0025454 prot_P56782 [chloroplast] + 0.00239724 prot_P56790 [chloroplast] + 0.00163125 prot_P60129 [chloroplast] + 0.00139477 prot_P61839 [chloroplast] + 0.00161446 prot_P62095 [chloroplast] + 0.00152104 prot_P62100 [chloroplast] + 0.00138054 prot_P62109 [chloroplast] + 0.00172321 prot_P62113 [chloroplast] => O2, oxygen [chloroplast] + 4 H+, proton [thylakoidLumen] + 2 Plastoquinol-9 [chloroplast] | several | 1.10.3.9 | ATTanz_1_CG10190 and ATTanz_1_CG10540 and ATTanz_1_CG11150 and ATTanz_1_CG11360 and ATTanz_1_1G15490 and ATTanz_1_1G42390 and ATTanz_1_1G59910 and ATTanz_1_1G70640 and ATTanz_1_2G14190 and ATTanz_1_2G29960 and ATTanz_1_3G30260 and ATTanz_1_3G46540 and ATTanz_1_4G28350 and AtCg00070 and AtCg00080 and AtCg00220 and AtCg00270 and AtCg00300 and AtCg00550 and AtCg00560 and AtCg00570 and AtCg00580 and AtCg00690 and AtCg00700 | -
photosystem II | 2 H2O, water [chloroplast] + 4 H+, proton [chloroplast] + 4 Photon [chloroplast] + 2 Plastoquinone-9 [chloroplast] + 0.00847227 prot_G00024 [chloroplast] + 0.00585607 prot_G00137 [chloroplast] + 0.00852701 prot_G00232 [chloroplast] + 0.0043989 prot_G00284 [chloroplast] + 0.00411388 prot_G00503 [chloroplast] + 0.00354605 prot_G00579 [chloroplast] + 0.0105973 prot_G00800 [chloroplast] + 0.00334461 prot_G00816 [chloroplast] + 0.00721216 prot_G01079 [chloroplast] + 0.0033811 prot_G01664 [chloroplast] + 0.0266649 prot_G01696 [chloroplast] + 0.0118793 prot_G01726 [chloroplast] + 0.0167511 prot_G01767 [chloroplast] + 0.0144323 prot_P56761 [chloroplast] + 0.00342562 prot_P56779 [chloroplast] + 0.00150243 prot_P56781 [chloroplast] + 0.0025454 prot_P56782 [chloroplast] + 0.00239724 prot_P56790 [chloroplast] + 0.00163125 prot_P60129 [chloroplast] + 0.00139477 prot_P61839 [chloroplast] + 0.00161446 prot_P62095 [chloroplast] + 0.00152104 prot_P62100 [chloroplast] + 0.00138054 prot_P62109 [chloroplast] + 0.00172321 prot_P62113 [chloroplast] => O2, oxygen [chloroplast] + 4 H+, proton [thylakoidLumen] + 2 Plastoquinol-9 [chloroplast] | several | 1.10.3.9 | ATTanz_1_CG10040 and ATTanz_1_CG10590 and ATTanz_1_CG11260 and ATTanz_1_CG11350 and ATTanz_1_1G15490 and ATTanz_1_1G42390 and ATTanz_1_1G59910 and ATTanz_1_1G70640 and ATTanz_1_2G14190 and ATTanz_1_2G29960 and ATTanz_1_3G30260 and ATTanz_1_3G46540 and ATTanz_1_4G28350 and AtCg00070 and AtCg00080 and AtCg00220 and AtCg00270 and AtCg00300 and AtCg00550 and AtCg00560 and AtCg00570 and AtCg00580 and AtCg00690 and AtCg00700 | -
photosystem II | 2 H2O, water [chloroplast] + 4 H+, proton [chloroplast] + 4 Photon [chloroplast] + 2 Plastoquinone-9 [chloroplast] + 0.00847227 prot_G00024 [chloroplast] + 0.00585607 prot_G00137 [chloroplast] + 0.00852701 prot_G00232 [chloroplast] + 0.0043989 prot_G00284 [chloroplast] + 0.00411388 prot_G00503 [chloroplast] + 0.00354605 prot_G00579 [chloroplast] + 0.0105973 prot_G00800 [chloroplast] + 0.00334461 prot_G00816 [chloroplast] + 0.00721216 prot_G01079 [chloroplast] + 0.0170967 prot_G01673 [chloroplast] + 0.0266649 prot_G01696 [chloroplast] + 0.0118793 prot_G01726 [chloroplast] + 0.0033811 prot_G01765 [chloroplast] + 0.0144323 prot_P56761 [chloroplast] + 0.00342562 prot_P56779 [chloroplast] + 0.00150243 prot_P56781 [chloroplast] + 0.0025454 prot_P56782 [chloroplast] + 0.00239724 prot_P56790 [chloroplast] + 0.00163125 prot_P60129 [chloroplast] + 0.00139477 prot_P61839 [chloroplast] + 0.00161446 prot_P62095 [chloroplast] + 0.00152104 prot_P62100 [chloroplast] + 0.00138054 prot_P62109 [chloroplast] + 0.00172321 prot_P62113 [chloroplast] => O2, oxygen [chloroplast] + 4 H+, proton [thylakoidLumen] + 2 Plastoquinol-9 [chloroplast] | several | 1.10.3.9 | ATTanz_1_CG10040 and ATTanz_1_CG10590 and ATTanz_1_CG11250 and ATTanz_1_CG11360 and ATTanz_1_1G15490 and ATTanz_1_1G42390 and ATTanz_1_1G59910 and ATTanz_1_1G70640 and ATTanz_1_2G14190 and ATTanz_1_2G29960 and ATTanz_1_3G30260 and ATTanz_1_3G46540 and ATTanz_1_4G28350 and AtCg00070 and AtCg00080 and AtCg00220 and AtCg00270 and AtCg00300 and AtCg00550 and AtCg00560 and AtCg00570 and AtCg00580 and AtCg00690 and AtCg00700 | -
photosystem II | 2 H2O, water [chloroplast] + 4 H+, proton [chloroplast] + 4 Photon [chloroplast] + 2 Plastoquinone-9 [chloroplast] + 0.00847227 prot_G00024 [chloroplast] + 0.00585607 prot_G00137 [chloroplast] + 0.00852701 prot_G00232 [chloroplast] + 0.0043989 prot_G00284 [chloroplast] + 0.00411388 prot_G00503 [chloroplast] + 0.00354605 prot_G00579 [chloroplast] + 0.0105973 prot_G00800 [chloroplast] + 0.00334461 prot_G00816 [chloroplast] + 0.00721216 prot_G01079 [chloroplast] + 0.0266649 prot_G01696 [chloroplast] + 0.0118793 prot_G01726 [chloroplast] + 0.0170967 prot_G01731 [chloroplast] + 0.0033811 prot_G01740 [chloroplast] + 0.0144323 prot_P56761 [chloroplast] + 0.00342562 prot_P56779 [chloroplast] + 0.00150243 prot_P56781 [chloroplast] + 0.0025454 prot_P56782 [chloroplast] + 0.00239724 prot_P56790 [chloroplast] + 0.00163125 prot_P60129 [chloroplast] + 0.00139477 prot_P61839 [chloroplast] + 0.00161446 prot_P62095 [chloroplast] + 0.00152104 prot_P62100 [chloroplast] + 0.00138054 prot_P62109 [chloroplast] + 0.00172321 prot_P62113 [chloroplast] => O2, oxygen [chloroplast] + 4 H+, proton [thylakoidLumen] + 2 Plastoquinol-9 [chloroplast] | several | 1.10.3.9 | ATTanz_1_CG10040 and ATTanz_1_CG10590 and ATTanz_1_CG11160 and ATTanz_1_CG11450 and ATTanz_1_1G15490 and ATTanz_1_1G42390 and ATTanz_1_1G59910 and ATTanz_1_1G70640 and ATTanz_1_2G14190 and ATTanz_1_2G29960 and ATTanz_1_3G30260 and ATTanz_1_3G46540 and ATTanz_1_4G28350 and AtCg00070 and AtCg00080 and AtCg00220 and AtCg00270 and AtCg00300 and AtCg00550 and AtCg00560 and AtCg00570 and AtCg00580 and AtCg00690 and AtCg00700 | -
photosystem II | 2 H2O, water [chloroplast] + 4 H+, proton [chloroplast] + 4 Photon [chloroplast] + 2 Plastoquinone-9 [chloroplast] + 0.00847227 prot_G00024 [chloroplast] + 0.00585607 prot_G00137 [chloroplast] + 0.00852701 prot_G00232 [chloroplast] + 0.0043989 prot_G00284 [chloroplast] + 0.00411388 prot_G00503 [chloroplast] + 0.00354605 prot_G00579 [chloroplast] + 0.0105973 prot_G00800 [chloroplast] + 0.00334461 prot_G00816 [chloroplast] + 0.00721216 prot_G01079 [chloroplast] + 0.0266649 prot_G01696 [chloroplast] + 0.0170967 prot_G01717 [chloroplast] + 0.0033811 prot_G01722 [chloroplast] + 0.0118793 prot_G01726 [chloroplast] + 0.0144323 prot_P56761 [chloroplast] + 0.00342562 prot_P56779 [chloroplast] + 0.00150243 prot_P56781 [chloroplast] + 0.0025454 prot_P56782 [chloroplast] + 0.00239724 prot_P56790 [chloroplast] + 0.00163125 prot_P60129 [chloroplast] + 0.00139477 prot_P61839 [chloroplast] + 0.00161446 prot_P62095 [chloroplast] + 0.00152104 prot_P62100 [chloroplast] + 0.00138054 prot_P62109 [chloroplast] + 0.00172321 prot_P62113 [chloroplast] => O2, oxygen [chloroplast] + 4 H+, proton [thylakoidLumen] + 2 Plastoquinol-9 [chloroplast] | several | 1.10.3.9 | ATTanz_1_CG10040 and ATTanz_1_CG10590 and ATTanz_1_CG11150 and ATTanz_1_CG11460 and ATTanz_1_1G15490 and ATTanz_1_1G42390 and ATTanz_1_1G59910 and ATTanz_1_1G70640 and ATTanz_1_2G14190 and ATTanz_1_2G29960 and ATTanz_1_3G30260 and ATTanz_1_3G46540 and ATTanz_1_4G28350 and AtCg00070 and AtCg00080 and AtCg00220 and AtCg00270 and AtCg00300 and AtCg00550 and AtCg00560 and AtCg00570 and AtCg00580 and AtCg00690 and AtCg00700 | -
photosystem II | 2 H2O, water [chloroplast] + 4 H+, proton [chloroplast] + 4 Photon [chloroplast] + 2 Plastoquinone-9 [chloroplast] + 0.00847227 prot_G00024 [chloroplast] + 0.00585607 prot_G00137 [chloroplast] + 0.00852701 prot_G00232 [chloroplast] + 0.0043989 prot_G00284 [chloroplast] + 0.00411388 prot_G00503 [chloroplast] + 0.00354605 prot_G00579 [chloroplast] + 0.0105973 prot_G00800 [chloroplast] + 0.00334461 prot_G00816 [chloroplast] + 0.00721216 prot_G01079 [chloroplast] + 0.0118793 prot_G01589 [chloroplast] + 0.0033811 prot_G01636 [chloroplast] + 0.0266649 prot_G01698 [chloroplast] + 0.0167511 prot_G01767 [chloroplast] + 0.0144323 prot_P56761 [chloroplast] + 0.00342562 prot_P56779 [chloroplast] + 0.00150243 prot_P56781 [chloroplast] + 0.0025454 prot_P56782 [chloroplast] + 0.00239724 prot_P56790 [chloroplast] + 0.00163125 prot_P60129 [chloroplast] + 0.00139477 prot_P61839 [chloroplast] + 0.00161446 prot_P62095 [chloroplast] + 0.00152104 prot_P62100 [chloroplast] + 0.00138054 prot_P62109 [chloroplast] + 0.00172321 prot_P62113 [chloroplast] => O2, oxygen [chloroplast] + 4 H+, proton [thylakoidLumen] + 2 Plastoquinol-9 [chloroplast] | several | 1.10.3.9 | ATTanz_1_CG10300 and ATTanz_1_CG10540 and ATTanz_1_CG11040 and ATTanz_1_CG11350 and ATTanz_1_1G15490 and ATTanz_1_1G42390 and ATTanz_1_1G59910 and ATTanz_1_1G70640 and ATTanz_1_2G14190 and ATTanz_1_2G29960 and ATTanz_1_3G30260 and ATTanz_1_3G46540 and ATTanz_1_4G28350 and AtCg00070 and AtCg00080 and AtCg00220 and AtCg00270 and AtCg00300 and AtCg00550 and AtCg00560 and AtCg00570 and AtCg00580 and AtCg00690 and AtCg00700 | -
photosystem II | 2 H2O, water [chloroplast] + 4 H+, proton [chloroplast] + 4 Photon [chloroplast] + 2 Plastoquinone-9 [chloroplast] + 0.00847227 prot_G00024 [chloroplast] + 0.00585607 prot_G00137 [chloroplast] + 0.00852701 prot_G00232 [chloroplast] + 0.0043989 prot_G00284 [chloroplast] + 0.00411388 prot_G00503 [chloroplast] + 0.00354605 prot_G00579 [chloroplast] + 0.00334461 prot_G00816 [chloroplast] + 0.00721216 prot_G01079 [chloroplast] + 0.0106338 prot_G01365 [chloroplast] + 0.0170967 prot_G01673 [chloroplast] + 0.0033811 prot_G01684 [chloroplast] + 0.0118793 prot_G01761 [chloroplast] + 0.014829 prot_G01779 [chloroplast] + 0.0144323 prot_P56761 [chloroplast] + 0.00342562 prot_P56779 [chloroplast] + 0.00150243 prot_P56781 [chloroplast] + 0.0025454 prot_P56782 [chloroplast] + 0.00239724 prot_P56790 [chloroplast] + 0.00163125 prot_P60129 [chloroplast] + 0.00139477 prot_P61839 [chloroplast] + 0.00161446 prot_P62095 [chloroplast] + 0.00152104 prot_P62100 [chloroplast] + 0.00138054 prot_P62109 [chloroplast] + 0.00172321 prot_P62113 [chloroplast] => O2, oxygen [chloroplast] + 4 H+, proton [thylakoidLumen] + 2 Plastoquinol-9 [chloroplast] | several | 1.10.3.9 | ATTanz_1_CG10430 and ATTanz_1_CG11250 and ATTanz_1_CG11570 and ATTanz_1_CG12230 and ATTanz_1_1G15490 and ATTanz_1_1G42390 and ATTanz_1_1G59910 and ATTanz_1_1G70640 and ATTanz_1_2G14190 and ATTanz_1_2G29960 and ATTanz_1_3G30260 and ATTanz_1_4G28350 and ATTanz_1_5G66040 and AtCg00070 and AtCg00080 and AtCg00220 and AtCg00270 and AtCg00300 and AtCg00550 and AtCg00560 and AtCg00570 and AtCg00580 and AtCg00690 and AtCg00700 | -
photosystem II | 2 H2O, water [chloroplast] + 4 H+, proton [chloroplast] + 4 Photon [chloroplast] + 2 Plastoquinone-9 [chloroplast] + 0.00847227 prot_G00024 [chloroplast] + 0.00585607 prot_G00137 [chloroplast] + 0.00852701 prot_G00232 [chloroplast] + 0.0043989 prot_G00284 [chloroplast] + 0.00411388 prot_G00503 [chloroplast] + 0.00354605 prot_G00579 [chloroplast] + 0.00334461 prot_G00816 [chloroplast] + 0.00721216 prot_G01079 [chloroplast] + 0.0106338 prot_G01365 [chloroplast] + 0.0118793 prot_G01589 [chloroplast] + 0.0170967 prot_G01673 [chloroplast] + 0.0033811 prot_G01684 [chloroplast] + 0.014829 prot_G01779 [chloroplast] + 0.0144323 prot_P56761 [chloroplast] + 0.00342562 prot_P56779 [chloroplast] + 0.00150243 prot_P56781 [chloroplast] + 0.0025454 prot_P56782 [chloroplast] + 0.00239724 prot_P56790 [chloroplast] + 0.00163125 prot_P60129 [chloroplast] + 0.00139477 prot_P61839 [chloroplast] + 0.00161446 prot_P62095 [chloroplast] + 0.00152104 prot_P62100 [chloroplast] + 0.00138054 prot_P62109 [chloroplast] + 0.00172321 prot_P62113 [chloroplast] => O2, oxygen [chloroplast] + 4 H+, proton [thylakoidLumen] + 2 Plastoquinol-9 [chloroplast] | several | 1.10.3.9 | ATTanz_1_CG10300 and ATTanz_1_CG10430 and ATTanz_1_CG11250 and ATTanz_1_CG11570 and ATTanz_1_1G15490 and ATTanz_1_1G42390 and ATTanz_1_1G59910 and ATTanz_1_1G70640 and ATTanz_1_2G14190 and ATTanz_1_2G29960 and ATTanz_1_3G30260 and ATTanz_1_4G28350 and ATTanz_1_5G66040 and AtCg00070 and AtCg00080 and AtCg00220 and AtCg00270 and AtCg00300 and AtCg00550 and AtCg00560 and AtCg00570 and AtCg00580 and AtCg00690 and AtCg00700 | -
photosystem II | 2 H2O, water [chloroplast] + 4 H+, proton [chloroplast] + 4 Photon [chloroplast] + 2 Plastoquinone-9 [chloroplast] + 0.00847227 prot_G00024 [chloroplast] + 0.00585607 prot_G00137 [chloroplast] + 0.00852701 prot_G00232 [chloroplast] + 0.0043989 prot_G00284 [chloroplast] + 0.00411388 prot_G00503 [chloroplast] + 0.00354605 prot_G00579 [chloroplast] + 0.0105973 prot_G00800 [chloroplast] + 0.00334461 prot_G00816 [chloroplast] + 0.00721216 prot_G01079 [chloroplast] + 0.0118793 prot_G01589 [chloroplast] + 0.0170967 prot_G01601 [chloroplast] + 0.0266649 prot_G01698 [chloroplast] + 0.0033811 prot_G01765 [chloroplast] + 0.0144323 prot_P56761 [chloroplast] + 0.00342562 prot_P56779 [chloroplast] + 0.00150243 prot_P56781 [chloroplast] + 0.0025454 prot_P56782 [chloroplast] + 0.00239724 prot_P56790 [chloroplast] + 0.00163125 prot_P60129 [chloroplast] + 0.00139477 prot_P61839 [chloroplast] + 0.00161446 prot_P62095 [chloroplast] + 0.00152104 prot_P62100 [chloroplast] + 0.00138054 prot_P62109 [chloroplast] + 0.00172321 prot_P62113 [chloroplast] => O2, oxygen [chloroplast] + 4 H+, proton [thylakoidLumen] + 2 Plastoquinol-9 [chloroplast] | several | 1.10.3.9 | ATTanz_1_CG10300 and ATTanz_1_CG10540 and ATTanz_1_CG11030 and ATTanz_1_CG11360 and ATTanz_1_1G15490 and ATTanz_1_1G42390 and ATTanz_1_1G59910 and ATTanz_1_1G70640 and ATTanz_1_2G14190 and ATTanz_1_2G29960 and ATTanz_1_3G30260 and ATTanz_1_3G46540 and ATTanz_1_4G28350 and AtCg00070 and AtCg00080 and AtCg00220 and AtCg00270 and AtCg00300 and AtCg00550 and AtCg00560 and AtCg00570 and AtCg00580 and AtCg00690 and AtCg00700 | -
photosystem II | 2 H2O, water [chloroplast] + 4 H+, proton [chloroplast] + 4 Photon [chloroplast] + 2 Plastoquinone-9 [chloroplast] + 0.00847227 prot_G00024 [chloroplast] + 0.00585607 prot_G00137 [chloroplast] + 0.00852701 prot_G00232 [chloroplast] + 0.0043989 prot_G00284 [chloroplast] + 0.00411388 prot_G00503 [chloroplast] + 0.00354605 prot_G00579 [chloroplast] + 0.0105973 prot_G00800 [chloroplast] + 0.00334461 prot_G00816 [chloroplast] + 0.00721216 prot_G01079 [chloroplast] + 0.0033811 prot_G01568 [chloroplast] + 0.0118793 prot_G01589 [chloroplast] + 0.0266649 prot_G01698 [chloroplast] + 0.0170967 prot_G01731 [chloroplast] + 0.0144323 prot_P56761 [chloroplast] + 0.00342562 prot_P56779 [chloroplast] + 0.00150243 prot_P56781 [chloroplast] + 0.0025454 prot_P56782 [chloroplast] + 0.00239724 prot_P56790 [chloroplast] + 0.00163125 prot_P60129 [chloroplast] + 0.00139477 prot_P61839 [chloroplast] + 0.00161446 prot_P62095 [chloroplast] + 0.00152104 prot_P62100 [chloroplast] + 0.00138054 prot_P62109 [chloroplast] + 0.00172321 prot_P62113 [chloroplast] => O2, oxygen [chloroplast] + 4 H+, proton [thylakoidLumen] + 2 Plastoquinol-9 [chloroplast] | several | 1.10.3.9 | ATTanz_1_CG10300 and ATTanz_1_CG10540 and ATTanz_1_CG10940 and ATTanz_1_CG11450 and ATTanz_1_1G15490 and ATTanz_1_1G42390 and ATTanz_1_1G59910 and ATTanz_1_1G70640 and ATTanz_1_2G14190 and ATTanz_1_2G29960 and ATTanz_1_3G30260 and ATTanz_1_3G46540 and ATTanz_1_4G28350 and AtCg00070 and AtCg00080 and AtCg00220 and AtCg00270 and AtCg00300 and AtCg00550 and AtCg00560 and AtCg00570 and AtCg00580 and AtCg00690 and AtCg00700 | -
photosystem II | 2 H2O, water [chloroplast] + 4 H+, proton [chloroplast] + 4 Photon [chloroplast] + 2 Plastoquinone-9 [chloroplast] + 0.00847227 prot_G00024 [chloroplast] + 0.00585607 prot_G00137 [chloroplast] + 0.00852701 prot_G00232 [chloroplast] + 0.0043989 prot_G00284 [chloroplast] + 0.00411388 prot_G00503 [chloroplast] + 0.00354605 prot_G00579 [chloroplast] + 0.0105973 prot_G00800 [chloroplast] + 0.00334461 prot_G00816 [chloroplast] + 0.00721216 prot_G01079 [chloroplast] + 0.0118793 prot_G01589 [chloroplast] + 0.0170967 prot_G01639 [chloroplast] + 0.0266649 prot_G01698 [chloroplast] + 0.0033811 prot_G01722 [chloroplast] + 0.0144323 prot_P56761 [chloroplast] + 0.00342562 prot_P56779 [chloroplast] + 0.00150243 prot_P56781 [chloroplast] + 0.0025454 prot_P56782 [chloroplast] + 0.00239724 prot_P56790 [chloroplast] + 0.00163125 prot_P60129 [chloroplast] + 0.00139477 prot_P61839 [chloroplast] + 0.00161446 prot_P62095 [chloroplast] + 0.00152104 prot_P62100 [chloroplast] + 0.00138054 prot_P62109 [chloroplast] + 0.00172321 prot_P62113 [chloroplast] => O2, oxygen [chloroplast] + 4 H+, proton [thylakoidLumen] + 2 Plastoquinol-9 [chloroplast] | several | 1.10.3.9 | ATTanz_1_CG10300 and ATTanz_1_CG10540 and ATTanz_1_CG10930 and ATTanz_1_CG11460 and ATTanz_1_1G15490 and ATTanz_1_1G42390 and ATTanz_1_1G59910 and ATTanz_1_1G70640 and ATTanz_1_2G14190 and ATTanz_1_2G29960 and ATTanz_1_3G30260 and ATTanz_1_3G46540 and ATTanz_1_4G28350 and AtCg00070 and AtCg00080 and AtCg00220 and AtCg00270 and AtCg00300 and AtCg00550 and AtCg00560 and AtCg00570 and AtCg00580 and AtCg00690 and AtCg00700 | -
photosystem II | 2 H2O, water [chloroplast] + 4 H+, proton [chloroplast] + 4 Photon [chloroplast] + 2 Plastoquinone-9 [chloroplast] + 0.00847227 prot_G00024 [chloroplast] + 0.00585607 prot_G00137 [chloroplast] + 0.00852701 prot_G00232 [chloroplast] + 0.0043989 prot_G00284 [chloroplast] + 0.00411388 prot_G00503 [chloroplast] + 0.00354605 prot_G00579 [chloroplast] + 0.0105973 prot_G00800 [chloroplast] + 0.00334461 prot_G00816 [chloroplast] + 0.00721216 prot_G01079 [chloroplast] + 0.0118793 prot_G01589 [chloroplast] + 0.0170967 prot_G01639 [chloroplast] + 0.0033811 prot_G01684 [chloroplast] + 0.014829 prot_G01779 [chloroplast] + 0.0144323 prot_P56761 [chloroplast] + 0.00342562 prot_P56779 [chloroplast] + 0.00150243 prot_P56781 [chloroplast] + 0.0025454 prot_P56782 [chloroplast] + 0.00239724 prot_P56790 [chloroplast] + 0.00163125 prot_P60129 [chloroplast] + 0.00139477 prot_P61839 [chloroplast] + 0.00161446 prot_P62095 [chloroplast] + 0.00152104 prot_P62100 [chloroplast] + 0.00138054 prot_P62109 [chloroplast] + 0.00172321 prot_P62113 [chloroplast] => O2, oxygen [chloroplast] + 4 H+, proton [thylakoidLumen] + 2 Plastoquinol-9 [chloroplast] | several | 1.10.3.9 | ATTanz_1_CG10300 and ATTanz_1_CG10430 and ATTanz_1_CG10930 and ATTanz_1_CG11570 and ATTanz_1_1G15490 and ATTanz_1_1G42390 and ATTanz_1_1G59910 and ATTanz_1_1G70640 and ATTanz_1_2G14190 and ATTanz_1_2G29960 and ATTanz_1_3G30260 and ATTanz_1_3G46540 and ATTanz_1_4G28350 and AtCg00070 and AtCg00080 and AtCg00220 and AtCg00270 and AtCg00300 and AtCg00550 and AtCg00560 and AtCg00570 and AtCg00580 and AtCg00690 and AtCg00700 | -
photosystem II | 2 H2O, water [chloroplast] + 4 H+, proton [chloroplast] + 4 Photon [chloroplast] + 2 Plastoquinone-9 [chloroplast] + 0.00847227 prot_G00024 [chloroplast] + 0.00585607 prot_G00137 [chloroplast] + 0.00852701 prot_G00232 [chloroplast] + 0.0043989 prot_G00284 [chloroplast] + 0.00411388 prot_G00503 [chloroplast] + 0.00354605 prot_G00579 [chloroplast] + 0.0105973 prot_G00800 [chloroplast] + 0.00334461 prot_G00816 [chloroplast] + 0.00721216 prot_G01079 [chloroplast] + 0.0170967 prot_G01639 [chloroplast] + 0.0033811 prot_G01684 [chloroplast] + 0.0266649 prot_G01698 [chloroplast] + 0.0118793 prot_G01706 [chloroplast] + 0.0144323 prot_P56761 [chloroplast] + 0.00342562 prot_P56779 [chloroplast] + 0.00150243 prot_P56781 [chloroplast] + 0.0025454 prot_P56782 [chloroplast] + 0.00239724 prot_P56790 [chloroplast] + 0.00163125 prot_P60129 [chloroplast] + 0.00139477 prot_P61839 [chloroplast] + 0.00161446 prot_P62095 [chloroplast] + 0.00152104 prot_P62100 [chloroplast] + 0.00138054 prot_P62109 [chloroplast] + 0.00172321 prot_P62113 [chloroplast] => O2, oxygen [chloroplast] + 4 H+, proton [thylakoidLumen] + 2 Plastoquinol-9 [chloroplast] | several | 1.10.3.9 | ATTanz_1_CG10190 and ATTanz_1_CG10540 and ATTanz_1_CG10930 and ATTanz_1_CG11570 and ATTanz_1_1G15490 and ATTanz_1_1G42390 and ATTanz_1_1G59910 and ATTanz_1_1G70640 and ATTanz_1_2G14190 and ATTanz_1_2G29960 and ATTanz_1_3G30260 and ATTanz_1_3G46540 and ATTanz_1_4G28350 and AtCg00070 and AtCg00080 and AtCg00220 and AtCg00270 and AtCg00300 and AtCg00550 and AtCg00560 and AtCg00570 and AtCg00580 and AtCg00690 and AtCg00700 | -
photosystem II | 2 H2O, water [chloroplast] + 4 H+, proton [chloroplast] + 4 Photon [chloroplast] + 2 Plastoquinone-9 [chloroplast] + 0.00847227 prot_G00024 [chloroplast] + 0.00585607 prot_G00137 [chloroplast] + 0.00852701 prot_G00232 [chloroplast] + 0.0043989 prot_G00284 [chloroplast] + 0.00411388 prot_G00503 [chloroplast] + 0.00354605 prot_G00579 [chloroplast] + 0.0105973 prot_G00800 [chloroplast] + 0.00334461 prot_G00816 [chloroplast] + 0.00721216 prot_G01079 [chloroplast] + 0.0033811 prot_G01664 [chloroplast] + 0.0118793 prot_G01706 [chloroplast] + 0.0167511 prot_G01767 [chloroplast] + 0.014829 prot_G01779 [chloroplast] + 0.0144323 prot_P56761 [chloroplast] + 0.00342562 prot_P56779 [chloroplast] + 0.00150243 prot_P56781 [chloroplast] + 0.0025454 prot_P56782 [chloroplast] + 0.00239724 prot_P56790 [chloroplast] + 0.00163125 prot_P60129 [chloroplast] + 0.00139477 prot_P61839 [chloroplast] + 0.00161446 prot_P62095 [chloroplast] + 0.00152104 prot_P62100 [chloroplast] + 0.00138054 prot_P62109 [chloroplast] + 0.00172321 prot_P62113 [chloroplast] => O2, oxygen [chloroplast] + 4 H+, proton [thylakoidLumen] + 2 Plastoquinol-9 [chloroplast] | several | 1.10.3.9 | ATTanz_1_CG10190 and ATTanz_1_CG10430 and ATTanz_1_CG11260 and ATTanz_1_CG11350 and ATTanz_1_1G15490 and ATTanz_1_1G42390 and ATTanz_1_1G59910 and ATTanz_1_1G70640 and ATTanz_1_2G14190 and ATTanz_1_2G29960 and ATTanz_1_3G30260 and ATTanz_1_3G46540 and ATTanz_1_4G28350 and AtCg00070 and AtCg00080 and AtCg00220 and AtCg00270 and AtCg00300 and AtCg00550 and AtCg00560 and AtCg00570 and AtCg00580 and AtCg00690 and AtCg00700 | -
photosystem II | 2 H2O, water [chloroplast] + 4 H+, proton [chloroplast] + 4 Photon [chloroplast] + 2 Plastoquinone-9 [chloroplast] + 0.00847227 prot_G00024 [chloroplast] + 0.00585607 prot_G00137 [chloroplast] + 0.00852701 prot_G00232 [chloroplast] + 0.0043989 prot_G00284 [chloroplast] + 0.00411388 prot_G00503 [chloroplast] + 0.00354605 prot_G00579 [chloroplast] + 0.0105973 prot_G00800 [chloroplast] + 0.00334461 prot_G00816 [chloroplast] + 0.00721216 prot_G01079 [chloroplast] + 0.0170967 prot_G01673 [chloroplast] + 0.0118793 prot_G01706 [chloroplast] + 0.0033811 prot_G01765 [chloroplast] + 0.014829 prot_G01779 [chloroplast] + 0.0144323 prot_P56761 [chloroplast] + 0.00342562 prot_P56779 [chloroplast] + 0.00150243 prot_P56781 [chloroplast] + 0.0025454 prot_P56782 [chloroplast] + 0.00239724 prot_P56790 [chloroplast] + 0.00163125 prot_P60129 [chloroplast] + 0.00139477 prot_P61839 [chloroplast] + 0.00161446 prot_P62095 [chloroplast] + 0.00152104 prot_P62100 [chloroplast] + 0.00138054 prot_P62109 [chloroplast] + 0.00172321 prot_P62113 [chloroplast] => O2, oxygen [chloroplast] + 4 H+, proton [thylakoidLumen] + 2 Plastoquinol-9 [chloroplast] | several | 1.10.3.9 | ATTanz_1_CG10190 and ATTanz_1_CG10430 and ATTanz_1_CG11250 and ATTanz_1_CG11360 and ATTanz_1_1G15490 and ATTanz_1_1G42390 and ATTanz_1_1G59910 and ATTanz_1_1G70640 and ATTanz_1_2G14190 and ATTanz_1_2G29960 and ATTanz_1_3G30260 and ATTanz_1_3G46540 and ATTanz_1_4G28350 and AtCg00070 and AtCg00080 and AtCg00220 and AtCg00270 and AtCg00300 and AtCg00550 and AtCg00560 and AtCg00570 and AtCg00580 and AtCg00690 and AtCg00700 | -
photosystem II | 2 H2O, water [chloroplast] + 4 H+, proton [chloroplast] + 4 Photon [chloroplast] + 2 Plastoquinone-9 [chloroplast] + 0.00847227 prot_G00024 [chloroplast] + 0.00585607 prot_G00137 [chloroplast] + 0.00852701 prot_G00232 [chloroplast] + 0.0043989 prot_G00284 [chloroplast] + 0.00411388 prot_G00503 [chloroplast] + 0.00354605 prot_G00579 [chloroplast] + 0.0105973 prot_G00800 [chloroplast] + 0.00334461 prot_G00816 [chloroplast] + 0.00721216 prot_G01079 [chloroplast] + 0.0118793 prot_G01706 [chloroplast] + 0.0170967 prot_G01731 [chloroplast] + 0.0033811 prot_G01740 [chloroplast] + 0.014829 prot_G01779 [chloroplast] + 0.0144323 prot_P56761 [chloroplast] + 0.00342562 prot_P56779 [chloroplast] + 0.00150243 prot_P56781 [chloroplast] + 0.0025454 prot_P56782 [chloroplast] + 0.00239724 prot_P56790 [chloroplast] + 0.00163125 prot_P60129 [chloroplast] + 0.00139477 prot_P61839 [chloroplast] + 0.00161446 prot_P62095 [chloroplast] + 0.00152104 prot_P62100 [chloroplast] + 0.00138054 prot_P62109 [chloroplast] + 0.00172321 prot_P62113 [chloroplast] => O2, oxygen [chloroplast] + 4 H+, proton [thylakoidLumen] + 2 Plastoquinol-9 [chloroplast] | several | 1.10.3.9 | ATTanz_1_CG10190 and ATTanz_1_CG10430 and ATTanz_1_CG11160 and ATTanz_1_CG11450 and ATTanz_1_1G15490 and ATTanz_1_1G42390 and ATTanz_1_1G59910 and ATTanz_1_1G70640 and ATTanz_1_2G14190 and ATTanz_1_2G29960 and ATTanz_1_3G30260 and ATTanz_1_3G46540 and ATTanz_1_4G28350 and AtCg00070 and AtCg00080 and AtCg00220 and AtCg00270 and AtCg00300 and AtCg00550 and AtCg00560 and AtCg00570 and AtCg00580 and AtCg00690 and AtCg00700 | -
photosystem II | 2 H2O, water [chloroplast] + 4 H+, proton [chloroplast] + 4 Photon [chloroplast] + 2 Plastoquinone-9 [chloroplast] + 0.00847227 prot_G00024 [chloroplast] + 0.00585607 prot_G00137 [chloroplast] + 0.00852701 prot_G00232 [chloroplast] + 0.0043989 prot_G00284 [chloroplast] + 0.00411388 prot_G00503 [chloroplast] + 0.00354605 prot_G00579 [chloroplast] + 0.0105973 prot_G00800 [chloroplast] + 0.00334461 prot_G00816 [chloroplast] + 0.00721216 prot_G01079 [chloroplast] + 0.0118793 prot_G01706 [chloroplast] + 0.0170967 prot_G01717 [chloroplast] + 0.0033811 prot_G01722 [chloroplast] + 0.014829 prot_G01779 [chloroplast] + 0.0144323 prot_P56761 [chloroplast] + 0.00342562 prot_P56779 [chloroplast] + 0.00150243 prot_P56781 [chloroplast] + 0.0025454 prot_P56782 [chloroplast] + 0.00239724 prot_P56790 [chloroplast] + 0.00163125 prot_P60129 [chloroplast] + 0.00139477 prot_P61839 [chloroplast] + 0.00161446 prot_P62095 [chloroplast] + 0.00152104 prot_P62100 [chloroplast] + 0.00138054 prot_P62109 [chloroplast] + 0.00172321 prot_P62113 [chloroplast] => O2, oxygen [chloroplast] + 4 H+, proton [thylakoidLumen] + 2 Plastoquinol-9 [chloroplast] | several | 1.10.3.9 | ATTanz_1_CG10190 and ATTanz_1_CG10430 and ATTanz_1_CG11150 and ATTanz_1_CG11460 and ATTanz_1_1G15490 and ATTanz_1_1G42390 and ATTanz_1_1G59910 and ATTanz_1_1G70640 and ATTanz_1_2G14190 and ATTanz_1_2G29960 and ATTanz_1_3G30260 and ATTanz_1_3G46540 and ATTanz_1_4G28350 and AtCg00070 and AtCg00080 and AtCg00220 and AtCg00270 and AtCg00300 and AtCg00550 and AtCg00560 and AtCg00570 and AtCg00580 and AtCg00690 and AtCg00700 | -
photosystem II | 2 H2O, water [chloroplast] + 4 H+, proton [chloroplast] + 4 Photon [chloroplast] + 2 Plastoquinone-9 [chloroplast] + 0.00847227 prot_G00024 [chloroplast] + 0.00585607 prot_G00137 [chloroplast] + 0.00852701 prot_G00232 [chloroplast] + 0.0043989 prot_G00284 [chloroplast] + 0.00411388 prot_G00503 [chloroplast] + 0.00354605 prot_G00579 [chloroplast] + 0.0105973 prot_G00800 [chloroplast] + 0.00334461 prot_G00816 [chloroplast] + 0.00721216 prot_G01079 [chloroplast] + 0.0170967 prot_G01601 [chloroplast] + 0.0033811 prot_G01684 [chloroplast] + 0.0266649 prot_G01696 [chloroplast] + 0.0118793 prot_G01726 [chloroplast] + 0.0144323 prot_P56761 [chloroplast] + 0.00342562 prot_P56779 [chloroplast] + 0.00150243 prot_P56781 [chloroplast] + 0.0025454 prot_P56782 [chloroplast] + 0.00239724 prot_P56790 [chloroplast] + 0.00163125 prot_P60129 [chloroplast] + 0.00139477 prot_P61839 [chloroplast] + 0.00161446 prot_P62095 [chloroplast] + 0.00152104 prot_P62100 [chloroplast] + 0.00138054 prot_P62109 [chloroplast] + 0.00172321 prot_P62113 [chloroplast] => O2, oxygen [chloroplast] + 4 H+, proton [thylakoidLumen] + 2 Plastoquinol-9 [chloroplast] | several | 1.10.3.9 | ATTanz_1_CG10040 and ATTanz_1_CG10590 and ATTanz_1_CG11030 and ATTanz_1_CG11570 and ATTanz_1_1G15490 and ATTanz_1_1G42390 and ATTanz_1_1G59910 and ATTanz_1_1G70640 and ATTanz_1_2G14190 and ATTanz_1_2G29960 and ATTanz_1_3G30260 and ATTanz_1_3G46540 and ATTanz_1_4G28350 and AtCg00070 and AtCg00080 and AtCg00220 and AtCg00270 and AtCg00300 and AtCg00550 and AtCg00560 and AtCg00570 and AtCg00580 and AtCg00690 and AtCg00700 | -
photosystem II | 2 H2O, water [chloroplast] + 4 H+, proton [chloroplast] + 4 Photon [chloroplast] + 2 Plastoquinone-9 [chloroplast] + 0.00847227 prot_G00024 [chloroplast] + 0.00585607 prot_G00137 [chloroplast] + 0.00852701 prot_G00232 [chloroplast] + 0.0043989 prot_G00284 [chloroplast] + 0.00411388 prot_G00503 [chloroplast] + 0.00354605 prot_G00579 [chloroplast] + 0.00334461 prot_G00816 [chloroplast] + 0.00721216 prot_G01079 [chloroplast] + 0.0106338 prot_G01365 [chloroplast] + 0.0170967 prot_G01673 [chloroplast] + 0.0033811 prot_G01684 [chloroplast] + 0.0266649 prot_G01698 [chloroplast] + 0.0118793 prot_G01706 [chloroplast] + 0.0144323 prot_P56761 [chloroplast] + 0.00342562 prot_P56779 [chloroplast] + 0.00150243 prot_P56781 [chloroplast] + 0.0025454 prot_P56782 [chloroplast] + 0.00239724 prot_P56790 [chloroplast] + 0.00163125 prot_P60129 [chloroplast] + 0.00139477 prot_P61839 [chloroplast] + 0.00161446 prot_P62095 [chloroplast] + 0.00152104 prot_P62100 [chloroplast] + 0.00138054 prot_P62109 [chloroplast] + 0.00172321 prot_P62113 [chloroplast] => O2, oxygen [chloroplast] + 4 H+, proton [thylakoidLumen] + 2 Plastoquinol-9 [chloroplast] | several | 1.10.3.9 | ATTanz_1_CG10190 and ATTanz_1_CG10540 and ATTanz_1_CG11250 and ATTanz_1_CG11570 and ATTanz_1_1G15490 and ATTanz_1_1G42390 and ATTanz_1_1G59910 and ATTanz_1_1G70640 and ATTanz_1_2G14190 and ATTanz_1_2G29960 and ATTanz_1_3G30260 and ATTanz_1_4G28350 and ATTanz_1_5G66040 and AtCg00070 and AtCg00080 and AtCg00220 and AtCg00270 and AtCg00300 and AtCg00550 and AtCg00560 and AtCg00570 and AtCg00580 and AtCg00690 and AtCg00700 | -
photosystem II | 2 H2O, water [chloroplast] + 4 H+, proton [chloroplast] + 4 Photon [chloroplast] + 2 Plastoquinone-9 [chloroplast] + 0.00847227 prot_G00024 [chloroplast] + 0.00585607 prot_G00137 [chloroplast] + 0.00852701 prot_G00232 [chloroplast] + 0.0043989 prot_G00284 [chloroplast] + 0.00411388 prot_G00503 [chloroplast] + 0.00354605 prot_G00579 [chloroplast] + 0.0105973 prot_G00800 [chloroplast] + 0.00334461 prot_G00816 [chloroplast] + 0.00721216 prot_G01079 [chloroplast] + 0.0118793 prot_G01589 [chloroplast] + 0.0033811 prot_G01636 [chloroplast] + 0.0170967 prot_G01731 [chloroplast] + 0.014829 prot_G01779 [chloroplast] + 0.0144323 prot_P56761 [chloroplast] + 0.00342562 prot_P56779 [chloroplast] + 0.00150243 prot_P56781 [chloroplast] + 0.0025454 prot_P56782 [chloroplast] + 0.00239724 prot_P56790 [chloroplast] + 0.00163125 prot_P60129 [chloroplast] + 0.00139477 prot_P61839 [chloroplast] + 0.00161446 prot_P62095 [chloroplast] + 0.00152104 prot_P62100 [chloroplast] + 0.00138054 prot_P62109 [chloroplast] + 0.00172321 prot_P62113 [chloroplast] => O2, oxygen [chloroplast] + 4 H+, proton [thylakoidLumen] + 2 Plastoquinol-9 [chloroplast] | several | 1.10.3.9 | ATTanz_1_CG10300 and ATTanz_1_CG10430 and ATTanz_1_CG11040 and ATTanz_1_CG11450 and ATTanz_1_1G15490 and ATTanz_1_1G42390 and ATTanz_1_1G59910 and ATTanz_1_1G70640 and ATTanz_1_2G14190 and ATTanz_1_2G29960 and ATTanz_1_3G30260 and ATTanz_1_3G46540 and ATTanz_1_4G28350 and AtCg00070 and AtCg00080 and AtCg00220 and AtCg00270 and AtCg00300 and AtCg00550 and AtCg00560 and AtCg00570 and AtCg00580 and AtCg00690 and AtCg00700 | -
photosystem II | 2 H2O, water [chloroplast] + 4 H+, proton [chloroplast] + 4 Photon [chloroplast] + 2 Plastoquinone-9 [chloroplast] + 0.00847227 prot_G00024 [chloroplast] + 0.00585607 prot_G00137 [chloroplast] + 0.00852701 prot_G00232 [chloroplast] + 0.0043989 prot_G00284 [chloroplast] + 0.00411388 prot_G00503 [chloroplast] + 0.00354605 prot_G00579 [chloroplast] + 0.0105973 prot_G00800 [chloroplast] + 0.00334461 prot_G00816 [chloroplast] + 0.00721216 prot_G01079 [chloroplast] + 0.0118793 prot_G01589 [chloroplast] + 0.0170967 prot_G01601 [chloroplast] + 0.0033811 prot_G01722 [chloroplast] + 0.014829 prot_G01779 [chloroplast] + 0.0144323 prot_P56761 [chloroplast] + 0.00342562 prot_P56779 [chloroplast] + 0.00150243 prot_P56781 [chloroplast] + 0.0025454 prot_P56782 [chloroplast] + 0.00239724 prot_P56790 [chloroplast] + 0.00163125 prot_P60129 [chloroplast] + 0.00139477 prot_P61839 [chloroplast] + 0.00161446 prot_P62095 [chloroplast] + 0.00152104 prot_P62100 [chloroplast] + 0.00138054 prot_P62109 [chloroplast] + 0.00172321 prot_P62113 [chloroplast] => O2, oxygen [chloroplast] + 4 H+, proton [thylakoidLumen] + 2 Plastoquinol-9 [chloroplast] | several | 1.10.3.9 | ATTanz_1_CG10300 and ATTanz_1_CG10430 and ATTanz_1_CG11030 and ATTanz_1_CG11460 and ATTanz_1_1G15490 and ATTanz_1_1G42390 and ATTanz_1_1G59910 and ATTanz_1_1G70640 and ATTanz_1_2G14190 and ATTanz_1_2G29960 and ATTanz_1_3G30260 and ATTanz_1_3G46540 and ATTanz_1_4G28350 and AtCg00070 and AtCg00080 and AtCg00220 and AtCg00270 and AtCg00300 and AtCg00550 and AtCg00560 and AtCg00570 and AtCg00580 and AtCg00690 and AtCg00700 | -
photosystem II | 2 H2O, water [chloroplast] + 4 H+, proton [chloroplast] + 4 Photon [chloroplast] + 2 Plastoquinone-9 [chloroplast] + 0.00847227 prot_G00024 [chloroplast] + 0.00585607 prot_G00137 [chloroplast] + 0.00852701 prot_G00232 [chloroplast] + 0.0043989 prot_G00284 [chloroplast] + 0.00411388 prot_G00503 [chloroplast] + 0.00354605 prot_G00579 [chloroplast] + 0.0105973 prot_G00800 [chloroplast] + 0.00334461 prot_G00816 [chloroplast] + 0.00721216 prot_G01079 [chloroplast] + 0.0033811 prot_G01636 [chloroplast] + 0.0266649 prot_G01698 [chloroplast] + 0.0118793 prot_G01706 [chloroplast] + 0.0170967 prot_G01731 [chloroplast] + 0.0144323 prot_P56761 [chloroplast] + 0.00342562 prot_P56779 [chloroplast] + 0.00150243 prot_P56781 [chloroplast] + 0.0025454 prot_P56782 [chloroplast] + 0.00239724 prot_P56790 [chloroplast] + 0.00163125 prot_P60129 [chloroplast] + 0.00139477 prot_P61839 [chloroplast] + 0.00161446 prot_P62095 [chloroplast] + 0.00152104 prot_P62100 [chloroplast] + 0.00138054 prot_P62109 [chloroplast] + 0.00172321 prot_P62113 [chloroplast] => O2, oxygen [chloroplast] + 4 H+, proton [thylakoidLumen] + 2 Plastoquinol-9 [chloroplast] | several | 1.10.3.9 | ATTanz_1_CG10190 and ATTanz_1_CG10540 and ATTanz_1_CG11040 and ATTanz_1_CG11450 and ATTanz_1_1G15490 and ATTanz_1_1G42390 and ATTanz_1_1G59910 and ATTanz_1_1G70640 and ATTanz_1_2G14190 and ATTanz_1_2G29960 and ATTanz_1_3G30260 and ATTanz_1_3G46540 and ATTanz_1_4G28350 and AtCg00070 and AtCg00080 and AtCg00220 and AtCg00270 and AtCg00300 and AtCg00550 and AtCg00560 and AtCg00570 and AtCg00580 and AtCg00690 and AtCg00700 | -
photosystem II | 2 H2O, water [chloroplast] + 4 H+, proton [chloroplast] + 4 Photon [chloroplast] + 2 Plastoquinone-9 [chloroplast] + 0.00847227 prot_G00024 [chloroplast] + 0.00585607 prot_G00137 [chloroplast] + 0.00852701 prot_G00232 [chloroplast] + 0.0043989 prot_G00284 [chloroplast] + 0.00411388 prot_G00503 [chloroplast] + 0.00354605 prot_G00579 [chloroplast] + 0.0105973 prot_G00800 [chloroplast] + 0.00334461 prot_G00816 [chloroplast] + 0.00721216 prot_G01079 [chloroplast] + 0.0170967 prot_G01601 [chloroplast] + 0.0266649 prot_G01698 [chloroplast] + 0.0118793 prot_G01706 [chloroplast] + 0.0033811 prot_G01722 [chloroplast] + 0.0144323 prot_P56761 [chloroplast] + 0.00342562 prot_P56779 [chloroplast] + 0.00150243 prot_P56781 [chloroplast] + 0.0025454 prot_P56782 [chloroplast] + 0.00239724 prot_P56790 [chloroplast] + 0.00163125 prot_P60129 [chloroplast] + 0.00139477 prot_P61839 [chloroplast] + 0.00161446 prot_P62095 [chloroplast] + 0.00152104 prot_P62100 [chloroplast] + 0.00138054 prot_P62109 [chloroplast] + 0.00172321 prot_P62113 [chloroplast] => O2, oxygen [chloroplast] + 4 H+, proton [thylakoidLumen] + 2 Plastoquinol-9 [chloroplast] | several | 1.10.3.9 | ATTanz_1_CG10190 and ATTanz_1_CG10540 and ATTanz_1_CG11030 and ATTanz_1_CG11460 and ATTanz_1_1G15490 and ATTanz_1_1G42390 and ATTanz_1_1G59910 and ATTanz_1_1G70640 and ATTanz_1_2G14190 and ATTanz_1_2G29960 and ATTanz_1_3G30260 and ATTanz_1_3G46540 and ATTanz_1_4G28350 and AtCg00070 and AtCg00080 and AtCg00220 and AtCg00270 and AtCg00300 and AtCg00550 and AtCg00560 and AtCg00570 and AtCg00580 and AtCg00690 and AtCg00700 | -

Subsystem: Lightreactions